Transport in Neobacillus drentensis
Subsystem of 220684.0 (lanl/friendlyNets), a genome-scale metabolic model of Neobacillus drentensis. It holds 148 reactions and 303 genes.
The model file names no subsystems; reactions are grouped by the subsystem or pathway that their identifiers have in BiGG, VMH, KEGG or MetaCyc, so a group may be only a fragment of its pathway.

- H+ [extracellular space] + Adenosine [extracellular space] <-> Adenosine [cytosol] + H+ [cytosol]. ADNt2r, encoded by ULT56660.1 or ULT56830.1.
- Fumarate [extracellular space] + H+ [extracellular space] <-> Fumarate [cytosol] + H+ [cytosol]. Transport of dicarboxylates, extracellular (EC 2.A.56.-.-), encoded by ULT57313.1 or ULT58262.1.
- Nitrite [extracellular space] + H+ [extracellular space] <-> Nitrite [cytosol] + H+ [cytosol]. nitrite transport in via proton symport, reversible, encoded by ULT59314.1 or ULT55234.1 or ULT57009.1 or ULT55235.1.
- 2 H+ [cytosol] + Nitrate [cytosol] + Menaquinol 8 [cytosol] <-> H2O [cytosol] + 2 H+ [extracellular space] + Nitrite [cytosol] + Menaquinone 8 [cytosol]. Nitrate reductase (Menaquinol-8) (periplasm), encoded by (ULT59320.1 and ULT59319.1 and ULT59804.1 and ULT59318.1) or ULT57007.1 or ULT57817.1 or ULT58752.1 or ULT57437.1 or ULT57008.1 or ULT54669.1.
- Cytochrome-C-red [cytosol] + 3 H+ [extracellular space] + Nitrate [cytosol] <-> Cytochrome-C-ox [cytosol] + H2O [cytosol] + Nitrite [cytosol]. Nitrate reductase cytochrome-c type (2 protons translocated), encoded by ULT59318.1 or ULT59319.1 or ULT59804.1 or ULT59320.1 or ULT54668.1 or ULT57438.1 or ULT57007.1 or ULT57817.1 or ULT58752.1 or ULT57668.1 or ULT57437.1 or ULT57008.1 or ULT54669.1.
- Urea [extracellular space] <-> Urea [cytosol]. Urea transport via facilitate diffusion, encoded by ULT59512.1 or ULT56659.1.
- H2 [cytosol] + Ubiquinone-8 [cytosol] + 2 H+ [cytosol] -> Ubiquinol-8 [cytosol] + 2 H+ [extracellular space]. hydrogenase (ubiquinone-8: 2 protons) (periplasm) (EC 1.18.99.1), encoded by ULT56042.1.
- Galactose [extracellular space] + H2O [cytosol] + ATP [cytosol] -> Galactose [cytosol] + ADP [cytosol] + Phosphate [cytosol] + H+ [cytosol]. D-galactose transport via ABC system, encoded by ULT57509.1 or ULT57510.1 or ULT57511.1.
- Succinate [extracellular space] + H+ [extracellular space] <-> Succinate [cytosol] + H+ [cytosol]. Transport of succinate, extracellular (EC 2.A.56.-.-), encoded by ULT57313.1 or ULT58262.1.
- 4-Hydroxybenzoate [extracellular space] + H+ [extracellular space] <-> H+ [cytosol] + 4-Hydroxybenzoate [cytosol]. 4-Hydroxybenzoate transport via proton symport, encoded by ULT59111.1.
- L-methionine R-oxide [extracellular space] + H2O [cytosol] + ATP [cytosol] -> L-methionine R-oxide [cytosol] + ADP [cytosol] + Phosphate [cytosol] + H+ [cytosol]. L-methionine R-oxide transport via ABC system, encoded by ULT56295.1 and ULT56294.1.
- Pb [cytosol] + H2O [cytosol] + ATP [cytosol] -> Pb [extracellular space] + ADP [cytosol] + Phosphate [cytosol] + H+ [cytosol]. Lead (Pb+2) ABC transporter, encoded by ULT58234.1 or ULT58767.1 or ULT57860.1 or ULT55301.1.
- Xylose [extracellular space] + H2O [cytosol] + ATP [cytosol] -> Xylose [cytosol] + ADP [cytosol] + Phosphate [cytosol] + H+ [cytosol]. D-xylose transport via ABC system, encoded by ULT56142.1 or ULT57507.1 or ULT59932.1 or ULT59933.1 or ULT56143.1.
- H+ [extracellular space] + Xylose [extracellular space] <-> H+ [cytosol] + Xylose [cytosol]. D-xylose transport in via proton symport, encoded by ULT59500.1 or ULT58997.1 or ULT58736.1 or ULT56139.1.
- Glycine [extracellular space] + H+ [extracellular space] <-> Glycine [cytosol] + H+ [cytosol]. glycine transport in/out via proton symport (EC 2.A.3.1.-), encoded by ULT59235.1.
- Deoxyuridine [extracellular space] + H+ [extracellular space] <-> Deoxyuridine [cytosol] + H+ [cytosol]. deoxyuridine transport in via proton symport (periplasm), encoded by ULT56660.1 or ULT56830.1.
- PPi [cytosol] + H+ [cytosol] -> PPi [extracellular space] + H+ [extracellular space]. phosphate ABC transporter permease protein, encoded by ULT58002.1.
- Putrescine [extracellular space] + H+ [extracellular space] -> Putrescine [cytosol] + H+ [cytosol]. Transport of putrescine, extracellular, encoded by ULT59927.1 or ULT59036.1.
- Salicin [extracellular space] + Phosphoenolpyruvate [cytosol] <-> Salicin-6P [cytosol] + Pyruvate [cytosol]. salicin transport via PEP:Pyr PTS, encoded by ULT58405.1.
- GLUM [extracellular space] + Phosphoenolpyruvate [cytosol] <-> D-Glucosamine phosphate [cytosol] + Pyruvate [cytosol]. D-glucosamine transport via PEP:Pyr PTS, encoded by ULT58405.1.
- D-Fructose [extracellular space] + Phosphoenolpyruvate [cytosol] <-> D-fructose-1-phosphate [cytosol] + Pyruvate [cytosol]. D-fructose transport via PEP:Pyr PTS, encoded by ULT57689.1 or ULT57689.1 or ULT57689.1 or ULT58405.1.
- D-Mannitol [extracellular space] + Phosphoenolpyruvate [cytosol] <-> D-mannitol-1-phosphate [cytosol] + Pyruvate [cytosol]. mannitol transport via PEP:Pyr PTS, encoded by ULT57248.1 or ULT59669.1 or ULT57248.1 or ULT57247.1 or ULT58405.1 or ULT57248.1 or ULT59669.1.
- Maltose [extracellular space] + Phosphoenolpyruvate [cytosol] <-> maltose-6-phosphate [cytosol] + Pyruvate [cytosol]. maltose transport via PEP:Pyr PTS, encoded by ULT58405.1.
- Sucrose [extracellular space] + Phosphoenolpyruvate [cytosol] <-> 6-Phosphosucrose [cytosol] + Pyruvate [cytosol]. sucrose transport via PEP:Pyr PTS, encoded by ULT57580.1 or ULT57580.1 or ULT58405.1.
- Dulcose [extracellular space] + Phosphoenolpyruvate [cytosol] <-> Galactitol 1-phosphate [cytosol] + Pyruvate [cytosol]. Galactitol transport via PEP:Pyr PTS, encoded by ULT58405.1.
- N-Acetyl-D-glucosamine [extracellular space] + Phosphoenolpyruvate [cytosol] <-> Pyruvate [cytosol] + N-Acetyl-D-glucosamine 6-phosphate [cytosol]. N-Acetyl-D-glucosamine transport via PEP:Pyr PTS, encoded by ULT58405.1.
- Ursin [extracellular space] + Phosphoenolpyruvate [cytosol] <-> Arbutin-6P [cytosol] + Pyruvate [cytosol]. arbutin transport via PEP:Pyr PTS, encoded by ULT58405.1.
- Sorbitol [extracellular space] + Phosphoenolpyruvate [cytosol] <-> Sorbitol 6-phosphate [cytosol] + Pyruvate [cytosol]. D-sorbitol transport via PEP:Pyr PTS (periplasm), encoded by ULT58405.1.
- D-Mannose [extracellular space] + Phosphoenolpyruvate [cytosol] <-> D-mannose-6-phosphate [cytosol] + Pyruvate [cytosol]. D-mannose transport via PEP:Pyr PTS, encoded by ULT59556.1 or ULT59576.1 or ULT56671.1 or ULT56672.1 or ULT59555.1 or ULT59575.1 or ULT58405.1 or ULT56670.1 or ULT59557.1 or ULT59577.1.
- D-Glucose [extracellular space] + Phosphoenolpyruvate [cytosol] <-> Pyruvate [cytosol] + D-glucose-6-phosphate [cytosol]. D-glucose transport via PEP:Pyr PTS, encoded by ULT56750.1 or ULT57383.1 or ULT57383.1 or ULT58405.1 or ULT57383.1 or ULT58404.1.
- TRHL [extracellular space] + Phosphoenolpyruvate [cytosol] <-> Pyruvate [cytosol] + Trehalose 6-phosphate [cytosol]. trehalose transport via PEP:Pyr PTS, encoded by ULT54620.1 or ULT54620.1 or ULT58405.1.
- CELB [extracellular space] + Phosphoenolpyruvate [cytosol] <-> Pyruvate [cytosol] + cellobiose 6-phoshate [cytosol]. cellobiose transport via PEP:Pyr PTS, encoded by ULT57050.1 or ULT56813.1 or ULT56584.1 or ULT57052.1 or ULT59972.1 or ULT56586.1 or ULT56585.1 or ULT57051.1 or ULT56812.1.
- L-Proline [extracellular space] + Na+ [extracellular space] <-> L-Proline [cytosol] + Na+ [cytosol]. Na+/Proline-L symporter, encoded by ULT57900.1.
- Cd2+ [cytosol] + H2O [cytosol] + ATP [cytosol] -> Cd2+ [extracellular space] + ADP [cytosol] + Phosphate [cytosol] + H+ [cytosol]. Cadmium-translocating P-type ATPase (EC 3.6.3.3, 3.6.3.46, 3.A.3.-.-), encoded by ULT58234.1 or ULT58767.1 or ULT57860.1 or ULT55301.1.
- H+ [extracellular space] + K+ [extracellular space] + Cd2+ [cytosol] <-> H+ [cytosol] + K+ [cytosol] + Cd2+ [extracellular space]. cadminum transport out via antiport, encoded by ULT56409.1.
- LACT [extracellular space] + H2O [cytosol] + ATP [cytosol] -> ADP [cytosol] + Phosphate [cytosol] + H+ [cytosol] + LACT [cytosol]. ATP phosphohydrolase (disaccharide-importing) (EC 3.6.3.18), encoded by ULT58331.1 and (ULT58329.1 or ULT59751.1 or ULT58210.1 or ULT58209.1) and (ULT58211.1 or ULT58330.1).
- H+ [extracellular space] + LACT [extracellular space] <-> H+ [cytosol] + LACT [cytosol]. Lactose transport via proton symport (periplasm), encoded by ULT57656.1.
- Cbl [extracellular space] + H2O [cytosol] + ATP [cytosol] -> Cbl [cytosol] + ADP [cytosol] + Phosphate [cytosol] + H+ [cytosol]. Cob(1)alamin transport via ABC system (periplasm) (EC 3.6.3.33), encoded by ULT58781.1 or ULT59251.1 or ULT58779.1 or ULT58780.1.
- Inosine [extracellular space] + H+ [extracellular space] <-> H+ [cytosol] + Inosine [cytosol]. INSt2r, encoded by ULT56660.1 or ULT56830.1.
- Cytidine [extracellular space] + H+ [extracellular space] <-> H+ [cytosol] + Cytidine [cytosol]. Transport of cytidine, extracellular, encoded by ULT56660.1 or ULT56830.1.
- Ca2+ [cytosol] + H+ [extracellular space] <-> Ca2+ [extracellular space] + H+ [cytosol]. calcium transport in/out via proton antiporter (EC 2.A.19.-.-), encoded by ULT57862.1.
- L-Leucine [extracellular space] + H2O [cytosol] + ATP [cytosol] -> L-Leucine [cytosol] + ADP [cytosol] + Phosphate [cytosol] + H+ [cytosol]. nonpolar-amino-acid-transporting ATPase (EC 3.6.3.22), encoded by ULT56066.1 or ULT58845.1 or ULT58844.1 or ULT58843.1 or ULT56976.1 or ULT59691.1 or ULT56977.1 or ULT56973.1 or ULT56975.1 or ULT56067.1 or ULT56974.1 or ULT58846.1.
- Thymidine [extracellular space] + H+ [extracellular space] <-> Thymidine [cytosol] + H+ [cytosol]. Transport of thymidine, extracellular, encoded by ULT56660.1 or ULT56830.1.
- Cys-Gly [extracellular space] + H2O [cytosol] + ATP [cytosol] -> Cys-Gly [cytosol] + ADP [cytosol] + Phosphate [cytosol] + H+ [cytosol]. oligopeptide-transporting ATPase (EC 3.6.3.23, 3.A.1.5.-), encoded by ULT58962.1 or ULT59782.1 or ULT58655.1 or ULT57924.1 or ULT58961.1 or ULT57923.1 or ULT58656.1 or ULT59722.1.
- (R)-3-Hydroxybutanoate [extracellular space] <-> (R)-3-Hydroxybutanoate [cytosol]. transport of (r)-3-hydroxybutanoate [extraorganism-cytosol](passive), encoded by ULT57514.1 or ULT57911.1.
- GLCN [extracellular space] + H+ [extracellular space] <-> GLCN [cytosol] + H+ [cytosol]. D-gluconate transport via proton symport, reversible, encoded by ULT57465.1 or ULT59861.1 or ULT56526.1 or ULT59056.1 or ULT57805.1.
- NH3 [extracellular space] <-> NH3 [cytosol]. Ammonia transport via diffusion, encoded by ULT56501.1 or ULT57781.1.
- L-Arginine [extracellular space] + Ornithine [cytosol] <-> Ornithine [extracellular space] + L-Arginine [cytosol]. arginine/ornithine antiporter (periplasm), encoded by ULT57043.1 or ULT56552.1 or ULT59947.1.
- L-Arginine [extracellular space] + H+ [extracellular space] <-> L-Arginine [cytosol] + H+ [cytosol]. ARGt2, encoded by ULT58950.1 or ULT59064.1.
- Malonate [extracellular space] + Na+ [extracellular space] <-> Malonate [cytosol] + Na+ [cytosol]. transport of malonate [extraorganism-cytosol](secondary symport), encoded by ULT58806.1 and ULT58807.1.
- Phosphate [extracellular space] + H2O [cytosol] + ATP [cytosol] -> ADP [cytosol] + 2 Phosphate [cytosol] + H+ [cytosol]. phosphate-transporting ATPase (EC 3.6.3.27, 3.A.1.7.-, 7.3.2.1), encoded by ULT59903.1 or ULT55668.1 or ULT59405.1 or ULT58669.1 or ULT55669.1 or ULT55670.1 or ULT58947.1.
- L-Methionine [extracellular space] + H2O [cytosol] + ATP [cytosol] -> ADP [cytosol] + Phosphate [cytosol] + L-Methionine [cytosol] + H+ [cytosol]. nonpolar-amino-acid-transporting ATPase (EC 3.6.3.22), encoded by ULT56296.1 or (ULT56295.1 and ULT56294.1).
- 0.5 O2 [cytosol] + 2.5 H+ [cytosol] + Ubiquinol-8 [cytosol] -> H2O [cytosol] + 2.5 H+ [extracellular space] + Ubiquinone-8 [cytosol]. cytochrome oxidase bo3 (ubiquinol-8: 2.5 protons), encoded by ULT55886.1 or (ULT56043.1 and ULT56042.1).
- Citrate [extracellular space] + H+ [extracellular space] <-> Citrate [cytosol] + H+ [cytosol]. Transport of citrate, extracellular (EC 2.A.1.6.-), encoded by ULT59028.1.
- Deoxyadenosine [extracellular space] + H+ [extracellular space] <-> Deoxyadenosine [cytosol] + H+ [cytosol]. Transport of deoxyadenosine, extracellular, encoded by ULT56660.1 or ULT56830.1.
- fe3 [extracellular space] -> fe3 [cytosol]. FE3t4, encoded by ULT57843.1 and ULT57844.1.
- Uridine [extracellular space] + H+ [extracellular space] <-> H+ [cytosol] + Uridine [cytosol]. Uridine permease, encoded by ULT56660.1 or ULT56830.1.
- Deoxycytidine [extracellular space] + H+ [extracellular space] <-> H+ [cytosol] + Deoxycytidine [cytosol]. Transport of deoxycytidine, extracellular, encoded by ULT54597.1 or ULT56660.1 or ULT56830.1.
- Melibiose [extracellular space] + H+ [extracellular space] <-> Melibiose [cytosol] + H+ [cytosol]. melibiose transport in via symport, encoded by ULT57973.1 or ULT55012.1.
- 2-keto-3-deoxygluconate [extracellular space] + H+ [extracellular space] <-> H+ [cytosol] + 2-keto-3-deoxygluconate [cytosol]. 2-dehydro-3-deoxy-D-gluconate transport via proton symport, reversible, encoded by ULT57643.1 or ULT57341.1.
- D-Serine [extracellular space] + H+ [extracellular space] <-> H+ [cytosol] + D-Serine [cytosol]. D-serine transport via proton symport (EC 2.A.3.1.-), encoded by ULT59235.1.
- Spermidine [extracellular space] + H2O [cytosol] + ATP [cytosol] -> Spermidine [cytosol] + ADP [cytosol] + Phosphate [cytosol] + H+ [cytosol]. spermidine transport via ABC system (EC 3.6.3.31), encoded by ULT57346.1 or ULT57347.1 or ULT57348.1 or ULT57345.1.
- L-Serine [extracellular space] + H+ [extracellular space] <-> L-Serine [cytosol] + H+ [cytosol]. SERt2 (EC 2.A.42.-.-), encoded by ULT59235.1.
- PAN [extracellular space] + Na+ [extracellular space] <-> PAN [cytosol] + Na+ [cytosol]. Pantothenate sodium symporter (periplasm), encoded by ULT56400.1.
- Ferrichrome [extracellular space] + H2O [cytosol] + ATP [cytosol] -> Ferrichrome [cytosol] + ADP [cytosol] + Phosphate [cytosol] + H+ [cytosol]. ferrichrome transport via ABC system, encoded by ULT54648.1 or ULT57484.1.
- D-Methionine [extracellular space] + H2O [cytosol] + ATP [cytosol] -> D-Methionine [cytosol] + ADP [cytosol] + Phosphate [cytosol] + H+ [cytosol]. D-methionine transport via ABC system (EC 7.4.2.j), encoded by ULT56295.1 and ULT56294.1.
- L-Aspartate [extracellular space] + H+ [extracellular space] <-> L-Aspartate [cytosol] + H+ [cytosol]. Aspartate-H+ symport, encoded by ULT56575.1.
- Butyro-betaine [extracellular space] + H2O [cytosol] + ATP [cytosol] -> Butyro-betaine [cytosol] + ADP [cytosol] + Phosphate [cytosol] + H+ [cytosol]. Butyro-betaine ABC transport, encoded by ULT55026.1 and ULT55027.1.
- Gly-Cys [extracellular space] + H2O [cytosol] + ATP [cytosol] -> ADP [cytosol] + Phosphate [cytosol] + H+ [cytosol] + Gly-Cys [cytosol]. Gly-Cys ABC transporters (EC 3.A.1.5.-), encoded by ULT57921.1 or ULT58151.1 or ULT58141.1 or ULT58657.1 or ULT57922.1 or ULT59734.1 or ULT58152.1 or ULT58963.1 or ULT58658.1.
- Deoxyguanosine [extracellular space] + H+ [extracellular space] <-> H+ [cytosol] + Deoxyguanosine [cytosol]. deoxyguanosine transport in via proton symport (periplasm), encoded by ULT56660.1 or ULT56830.1.
- H2O [cytosol] + ATP [cytosol] + Putrescine [extracellular space] -> ADP [cytosol] + Phosphate [cytosol] + H+ [cytosol] + Putrescine [cytosol]. putrescine transport via ABC system (EC 3.6.3.31), encoded by ULT57346.1 or ULT57347.1 or ULT57348.1 or ULT57345.1.
- XAN [extracellular space] + H+ [extracellular space] <-> H+ [cytosol] + XAN [cytosol]. Xanthine ion-coupled transport (EC 2.A.40.-.-), encoded by ULT54582.1.
- NADH [cytosol] + 4.5 H+ [cytosol] + Ubiquinone-8 [cytosol] <-> NAD [cytosol] + 3.5 H+ [extracellular space] + Ubiquinol-8 [cytosol]. NADH dehydrogenase (ubiquinone-8 & 3.5 protons) (EC 1.6.5.3), encoded by ULT56887.1 and ULT56881.1 and ULT56889.1 and ULT56885.1 and ULT56886.1 and ULT56888.1 and ULT56883.1 and ULT56882.1 and ULT56880.1 and ULT56884.1 and ULT59976.1.
- Riboflavin [extracellular space] + H+ [extracellular space] <-> H+ [cytosol] + Riboflavin [cytosol]. riboflavin transport in via proton symport, encoded by ULT55515.1.
- Deoxyinosine [extracellular space] + H+ [extracellular space] <-> Deoxyinosine [cytosol] + H+ [cytosol]. deoxyinosine transport in via proton symport (periplasm), encoded by ULT56660.1 or ULT56830.1.
- L-Arabinose [extracellular space] + H2O [cytosol] + ATP [cytosol] -> ADP [cytosol] + Phosphate [cytosol] + H+ [cytosol] + L-Arabinose [cytosol]. L-arabinose transport via ABC system, encoded by ULT57337.1 or ULT59672.1 or ULT58296.1 or ULT58757.1 or ULT59673.1.
- Amylotriose [extracellular space] + H2O [cytosol] + ATP [cytosol] -> Amylotriose [cytosol] + ADP [cytosol] + Phosphate [cytosol] + H+ [cytosol]. ATP phosphohydrolase (disaccharide-importing) (EC 3.6.3.18), encoded by ULT56896.1.
- Vitamin B12r [extracellular space] + H2O [cytosol] + ATP [cytosol] -> Vitamin B12r [cytosol] + ADP [cytosol] + Phosphate [cytosol] + H+ [cytosol]. ATP phosphohydrolase (vitamin B12-importing) (EC 3.6.3.33), encoded by ULT58781.1.
- Heme [extracellular space] + H2O [cytosol] + ATP [cytosol] -> ADP [cytosol] + Phosphate [cytosol] + Heme [cytosol] + H+ [cytosol]. Heme transport via ABC system, encoded by ULT55615.1 or ULT55616.1 or ULT55614.1.
- D-Alanine [extracellular space] + H+ [extracellular space] <-> H+ [cytosol] + D-Alanine [cytosol]. D-alanine transport via proton symport (EC 2.A.3.1.-), encoded by ULT59235.1 or ULT59235.1.
- Fe2+ [cytosol] <-> Fe2+ [extracellular space]. iron (II) transport via diffusion (extracellular to periplasm), encoded by ULT54476.1 or ULT57845.1 or ULT54717.1 or ULT58044.1 or ULT54716.1.
- Thyminose [extracellular space] + H2O [cytosol] + ATP [cytosol] -> Thyminose [cytosol] + ADP [cytosol] + Phosphate [cytosol] + H+ [cytosol]. monosaccharide-transporting ATPase (EC 3.6.3.17), encoded by ULT58794.1.
- H2O [cytosol] + ATP [cytosol] + Maltose [extracellular space] -> ADP [cytosol] + Phosphate [cytosol] + H+ [cytosol] + Maltose [cytosol]. Maltose-ABC transport (EC 3.6.3.18, 3.6.3.19, 3.A.1.1.-), encoded by ULT57499.1 or ULT56725.1 or ULT57497.1 or ULT57498.1 or ULT58296.1 or ULT58757.1 or ULT56897.1 or ULT56733.1 or ULT56175.1 or ULT58299.1 or ULT59615.1 or ULT59739.1 or ULT56726.1 or ULT58199.1 or ULT55215.1 or ULT58874.1 or ULT59750.1 or ULT57627.1 or ULT58934.1 or ULT59357.1 or ULT57554.1 or ULT58719.1 or ULT59930.1 or ULT59865.1 or ULT56642.1 or ULT56850.1 or ULT56700.1 or ULT56132.1 or ULT56156.1 or ULT56131.1 or ULT58935.1 or ULT59358.1 or ULT56174.1 or ULT59937.1 or ULT58307.1 or ULT55214.1 or ULT59774.1 or ULT59523.1 or ULT56849.1 or ULT57555.1 or ULT58720.1 or ULT55020.1 or ULT58300.1 or ULT56089.1 or ULT54893.1 or ULT56732.1 or ULT57628.1 or ULT56896.1.
- L-Lysine [extracellular space] + H+ [extracellular space] <-> L-Lysine [cytosol] + H+ [cytosol]. L-lysine transport in via proton symport (periplasm), encoded by ULT57283.1 or ULT59862.1 or ULT59902.1 or ULT55181.1.
- BET [extracellular space] + H2O [cytosol] + ATP [cytosol] -> BET [cytosol] + ADP [cytosol] + Phosphate [cytosol] + H+ [cytosol]. Glycine betaine transport via ABC system (EC 3.A.1.12.-), encoded by (ULT55026.1 and ULT55027.1) or ULT55027.1.
- Phosphate [cytosol] + H+ [cytosol] -> Phosphate [extracellular space] + H+ [extracellular space]. Inorganic phosphate transporter (EC 2.A.20.-.-), encoded by ULT58002.1.
- L-Tryptophan [extracellular space] + H+ [extracellular space] <-> L-Tryptophan [cytosol] + H+ [cytosol]. L-tryptophan transport in via proton symport (EC 2.A.3.1.-), encoded by ULT58076.1 or ULT58771.1.
- Sulfate [extracellular space] + H2O [cytosol] + ATP [cytosol] -> ADP [cytosol] + Phosphate [cytosol] + Sulfate [cytosol] + H+ [cytosol]. sulfate-transporting ATPase (EC 3.6.3.25), encoded by ULT57702.1 and ULT57703.1 and ULT57704.1 and ULT59704.1.
- Sulfate [extracellular space] + H+ [extracellular space] <-> Sulfate [cytosol] + H+ [cytosol]. sulfate transport in via proton symport (EC 2.A.53.-.-), encoded by ULT59073.1 or ULT54610.1 or ULT59221.1 or ULT54800.1.
- H+ [cytosol] + Na+ [extracellular space] <-> H+ [extracellular space] + Na+ [cytosol]. Proton sodium antiport, encoded by ULT55064.1 or ULT57884.1 or ULT58165.1 or ULT57897.1 or ULT54486.1 or ULT55064.1 or ULT57884.1 or ULT58165.1 or ULT57897.1 or ULT54486.1.
- Phosphonate [extracellular space] + H2O [cytosol] + ATP [cytosol] -> Phosphonate [cytosol] + ADP [cytosol] + Phosphate [cytosol] + H+ [cytosol]. phosphonate-transporting ATPase (EC 3.6.3.28, 7.3.2.2), encoded by ULT54588.1 or ULT54589.1.
- Mn2+ [extracellular space] + H+ [extracellular space] -> Mn2+ [cytosol] + H+ [cytosol]. manganese transport in via proton symport (EC 2.A.55.-.-), encoded by ULT59083.1.
- Co2+ [cytosol] <-> Co2+ [extracellular space]. cobalt (Co+2) transport via diffusion (extracellular to periplasm), encoded by ULT56873.1 or ULT56237.1 or ULT59113.1.
- ARSENOBETAINE [extracellular space] + H2O [cytosol] + ATP [cytosol] -> ARSENOBETAINE [cytosol] + ADP [cytosol] + Phosphate [cytosol] + H+ [cytosol]. arsenobetaine transport in via ABC system, encoded by ULT55026.1 and ULT55027.1.
- L-Methionine S-oxide [extracellular space] + H2O [cytosol] + ATP [cytosol] -> ADP [cytosol] + Phosphate [cytosol] + H+ [cytosol] + L-Methionine S-oxide [cytosol]. L-methionine S-oxide transport via ABC system, encoded by ULT56295.1 and ULT56294.1.
- Hg2+ [cytosol] + H2O [cytosol] + ATP [cytosol] -> Hg2+ [extracellular space] + ADP [cytosol] + Phosphate [cytosol] + H+ [cytosol]. Mercury (Hg+2) ABC transporter (periplasm), encoded by ULT58234.1 or ULT58767.1 or ULT57860.1 or ULT55301.1.
- D-Malate [extracellular space] + H+ [extracellular space] <-> H+ [cytosol] + D-Malate [cytosol]. D-malate transport in via proton symport, encoded by ULT58262.1.
- Nitrate [extracellular space] + H+ [extracellular space] <-> H+ [cytosol] + Nitrate [cytosol]. nitrate transport in via proton symport, encoded by ULT59314.1 or ULT55234.1 or ULT57009.1 or ULT55235.1.
- 2 H+ [cytosol] + Nitrate [cytosol] + Ubiquinol-8 [cytosol] -> H2O [cytosol] + 2 H+ [extracellular space] + Nitrite [cytosol] + Ubiquinone-8 [cytosol]. Nitrate reductase (Ubiquinol-8) (periplasm) (EC 1.7.99.4), encoded by (ULT59320.1 and ULT59319.1 and ULT59804.1 and ULT59318.1) or ULT57668.1 or ULT57007.1 or ULT57817.1 or ULT58752.1.
- Phosphate [extracellular space] + 3 Na+ [extracellular space] <-> Phosphate [cytosol] + 3 Na+ [cytosol]. phosphate transport in/out via three Na+ symporter (EC 2.A.58.-.-), encoded by ULT55722.1.
- 0.5 O2 [cytosol] + 2 H+ [cytosol] + Menaquinol 8 [cytosol] -> H2O [cytosol] + 2 H+ [extracellular space] + Menaquinone 8 [cytosol]. cytochrome oxidase bd (menaquinol-8: 2 protons) (periplasm), encoded by ULT55886.1 or ULT56043.1 or ULT56042.1.
- L-Glutamate [extracellular space] + H+ [extracellular space] <-> L-Glutamate [cytosol] + H+ [cytosol]. GLUt2, encoded by ULT56575.1.
- HYXN [extracellular space] + H+ [extracellular space] <-> H+ [cytosol] + HYXN [cytosol]. Hypoxanthine ion-coupled transport, encoded by ULT56503.1.
- crotonobetaine [extracellular space] + H2O [cytosol] + ATP [cytosol] -> crotonobetaine [cytosol] + ADP [cytosol] + Phosphate [cytosol] + H+ [cytosol]. Crotono-betaine ABC transport, encoded by ULT55026.1 and ULT55027.1.
- H2S2O3 [extracellular space] + H2O [cytosol] + ATP [cytosol] -> ADP [cytosol] + Phosphate [cytosol] + H+ [cytosol] + H2S2O3 [cytosol]. thiosulfate transport via ABC system (EC 3.6.3.25, 7.3.2.d), encoded by ULT57704.1 or ULT59704.1.
- Maltohexaose [extracellular space] + H2O [cytosol] + ATP [cytosol] -> ADP [cytosol] + Phosphate [cytosol] + H+ [cytosol] + Maltohexaose [cytosol]. maltohexaose transport via ABC system (periplasm), encoded by ULT56896.1.
- L-Tyrosine [extracellular space] + H+ [extracellular space] <-> H+ [cytosol] + L-Tyrosine [cytosol]. TYRt6 (EC 2.A.3.1.-), encoded by ULT58771.1.
- L-Isoleucine [extracellular space] + H2O [cytosol] + ATP [cytosol] -> ADP [cytosol] + Phosphate [cytosol] + H+ [cytosol] + L-Isoleucine [cytosol]. nonpolar-amino-acid-transporting ATPase (EC 3.6.3.22), encoded by ULT59691.1 or ULT56977.1 or ULT56973.1 or ULT56975.1 or ULT58846.1 or ULT58845.1 or ULT56067.1 or ULT56974.1 or ULT58844.1 or ULT58843.1 or ULT56976.1.
- BIOT [extracellular space] + H2O [cytosol] + ATP [cytosol] -> ADP [cytosol] + Phosphate [cytosol] + H+ [cytosol] + BIOT [cytosol]. Biotin ABC transporter, encoded by ULT57487.1.
- H+ [extracellular space] + K+ [cytosol] <-> H+ [cytosol] + K+ [extracellular space]. potassium transport out via proton antiport (EC 2.A.37.-.-), encoded by ULT59373.1 or ULT59374.1.
- Vitamin B12 [extracellular space] + H2O [cytosol] + ATP [cytosol] -> Vitamin B12 [cytosol] + ADP [cytosol] + Phosphate [cytosol] + H+ [cytosol]. Vitamin ABC transport, encoded by ULT58781.1 or ULT59251.1 or ULT58779.1 or ULT58780.1.
- Uracil [extracellular space] + H+ [extracellular space] <-> H+ [cytosol] + Uracil [cytosol]. Uracil permease (EC 2.A.40.-.-), encoded by ULT58521.1 or ULT58521.1.
- L-Glutamine [extracellular space] + H2O [cytosol] + ATP [cytosol] -> ADP [cytosol] + Phosphate [cytosol] + L-Glutamine [cytosol] + H+ [cytosol]. ATP phosphohydrolase (polar-amino-acid-importing) (EC 3.6.3.21, 7.4.2.1), encoded by ULT54715.1 or ULT57786.1 or ULT57878.1.
- L-Valine [extracellular space] + H2O [cytosol] + ATP [cytosol] -> ADP [cytosol] + Phosphate [cytosol] + H+ [cytosol] + L-Valine [cytosol]. nonpolar-amino-acid-transporting ATPase (EC 3.6.3.22), encoded by ULT59691.1 or ULT56977.1 or ULT56973.1 or ULT56975.1 or ULT58846.1 or ULT58845.1 or ULT56067.1 or ULT56974.1 or ULT58844.1 or ULT58843.1 or ULT56976.1.
- K+ [extracellular space] <-> K+ [cytosol]. Potassium uptake (EC 1.A.1.-.-), encoded by ULT57076.1.
- L-Phenylalanine [extracellular space] + H+ [extracellular space] <-> L-Phenylalanine [cytosol] + H+ [cytosol]. PHEt6 (EC 2.A.3.1.-), encoded by ULT58771.1.
- L-Inositol [extracellular space] + H+ [extracellular space] <-> H+ [cytosol] + L-Inositol [cytosol]. Myo-inositol transporter 1, encoded by ULT56368.1 or ULT56363.1 or ULT56359.1.
- H2O [cytosol] + ATP [cytosol] + D-Glucose [extracellular space] -> ADP [cytosol] + Phosphate [cytosol] + D-Glucose [cytosol] + H+ [cytosol]. D-Glucose-ABC transport (EC 7.5.2.-), encoded by ULT58296.1 or ULT58757.1.
- H2O [cytosol] + ATP [cytosol] + Sucrose [extracellular space] -> ADP [cytosol] + Phosphate [cytosol] + H+ [cytosol] + Sucrose [cytosol]. ATP phosphohydrolase (disaccharide-importing) (EC 3.6.3.18), encoded by ULT57744.1 or ULT59708.1 or ULT57743.1.
- L-Cystine [extracellular space] + H2O [cytosol] + ATP [cytosol] <-> L-Cystine [cytosol] + ADP [cytosol] + Phosphate [cytosol] + H+ [cytosol]. L-cystine transport via ABC system (EC 3.A.1.3.-), encoded by ULT56328.1 or ULT57867.1 or ULT56327.1 or ULT58968.1 or ULT59783.1 or ULT56326.1 or ULT59716.1.
- Calomide [extracellular space] + H2O [cytosol] + ATP [cytosol] -> ADP [cytosol] + Phosphate [cytosol] + H+ [cytosol] + Calomide [cytosol]. Adenosylcobalamin transport via ABC system (periplasm) (EC 3.6.3.33), encoded by ULT58781.1 or ULT59251.1 or ULT58779.1 or ULT58780.1.
- Ala-Ala [extracellular space] + H2O [cytosol] + ATP [cytosol] -> ADP [cytosol] + Phosphate [cytosol] + H+ [cytosol] + Ala-Ala [cytosol]. D-alanyl-D-alanine (DalaDala) transport via ABC system (periplasm) (EC 3.6.3.23), encoded by ULT58962.1 or ULT59782.1 or ULT58655.1 or ULT57924.1 or ULT58961.1 or ULT57923.1 or ULT58656.1 or ULT59722.1.
- psicoselysine [extracellular space] + H+ [extracellular space] <-> psicoselysine [cytosol] + H+ [cytosol]. psicoselysine transport via proton symport (periplasm), encoded by ULT56998.1.
- fructoselysine [extracellular space] + H+ [extracellular space] <-> H+ [cytosol] + fructoselysine [cytosol]. Fructoselysine transport via proton symport (periplasm), encoded by ULT56998.1.
- H2O [cytosol] -> H2O [extracellular space]. H2Ot5, no gene assigned.
- H2O [cytosol] + ATP [cytosol] + fe3 [extracellular space] -> ADP [cytosol] + Phosphate [cytosol] + H+ [cytosol] + fe3 [cytosol]. ATP phosphohydrolase (ferric-ion-transporting) (EC 3.6.3.30, 7.2.2.e), no gene assigned.
- O2 [extracellular space] <-> O2 [cytosol]. O2 transport via diffusion, no gene assigned.
- CO2 [extracellular space] <-> CO2 [cytosol]. CO2 transporter via diffusion, no gene assigned.
- 7-8-Diaminononanoate [cytosol] + H+ [cytosol] -> H+ [extracellular space] + 7-8-Diaminononanoate [extracellular space]. Transport of 7,8-diaminononanoate, extracellular, no gene assigned.
- H+ [extracellular space] + Thiamin [extracellular space] -> H+ [cytosol] + Thiamin [cytosol]. Thiamine transporter, no gene assigned.
- 1,2-Diacyl-sn-glycerol dioctadecanoyl [extracellular space] -> 1,2-Diacyl-sn-glycerol dioctadecanoyl [cytosol]. 1,2 diacylglycerol transport via flipping (periplasm to cytoplasm, n-C18:0), no gene assigned.
- H2O [cytosol] + ATP [cytosol] + GSH [extracellular space] -> ADP [cytosol] + Phosphate [cytosol] + GSH [cytosol] + H+ [cytosol]. Reduced glutathione via ABC system (periplasm) (EC 7.4.2.i), no gene assigned.
- H+ [cytosol] + 2 Cl- [extracellular space] -> H+ [extracellular space] + 2 Cl- [cytosol]. Chloride/proton antiport, no gene assigned.
- Cu2+ [extracellular space] + H2O [cytosol] + ATP [cytosol] -> Cu2+ [cytosol] + ADP [cytosol] + Phosphate [cytosol] + H+ [cytosol]. Copper transport via ABC system, encoded by ULT58234.1 or ULT58767.1 or ULT57860.1 or ULT55301.1.
- H2O [cytosol] + ATP [cytosol] + Cu2+ [cytosol] -> ADP [cytosol] + Phosphate [cytosol] + Cu2+ [extracellular space] + H+ [cytosol]. Copper-transporting ATPase (EC 3.6.3.-, 3.6.3.4, 3.A.3.-.-), encoded by ULT58234.1 or ULT58767.1 or ULT57860.1 or ULT55301.1.
- Zn2+ [extracellular space] + H2O [cytosol] + ATP [cytosol] -> Zn2+ [cytosol] + ADP [cytosol] + Phosphate [cytosol] + H+ [cytosol]. zinc transport via ABC system (EC 3.A.1.15.-, 7.2.2.s), encoded by ULT56826.1 or ULT55680.1 or ULT56041.1 or ULT55679.1.
- K+ [extracellular space] + Zn2+ [cytosol] + H+ [extracellular space] <-> K+ [cytosol] + Zn2+ [extracellular space] + H+ [cytosol]. ZN2t4, encoded by ULT56409.1.
- Zn2+ [cytosol] -> Zn2+ [extracellular space]. zinc (Zn+2) transport via diffusion (extracellular to periplasm), no gene assigned.
- Formate [cytosol] + 3 H+ [cytosol] + Ubiquinone-8 [cytosol] -> CO2 [cytosol] + 2 H+ [extracellular space] + Ubiquinol-8 [cytosol]. formate dehydrogenase (quinone-8: 2 protons) (EC 1.2.2.1), encoded by ULT56961.1 and (ULT56963.1 or ULT56962.1) and ULT56960.1.
- Formate [extracellular space] + H+ [extracellular space] <-> Formate [cytosol] + H+ [cytosol]. formate transport in via proton symport, encoded by ULT54733.1 or ULT59361.1.
- Oxalate [extracellular space] + Formate [cytosol] <-> Formate [extracellular space] + Oxalate [cytosol]. TRANS-RXN-213.ce, encoded by ULT54835.1 or ULT56996.1.
- D-Ribose [extracellular space] + H2O [cytosol] + ATP [cytosol] -> ADP [cytosol] + Phosphate [cytosol] + H+ [cytosol] + D-Ribose [cytosol]. monosaccharide-transporting ATPase (EC 3.6.3.17), encoded by ULT58794.1.
- H2O [cytosol] + ATP [cytosol] + D-Ribose [cytosol] -> ADP [cytosol] + Phosphate [cytosol] + H+ [cytosol] + D-Ribose [extracellular space]. D-ribose transport out via ABC system (EC 3.A.1.2.-), encoded by ULT58794.1.
- Mg [cytosol] <-> Mg [extracellular space]. magnesium transport in/out via permease (no H+) (EC 1.A.35.-.-), encoded by ULT56873.1 or ULT56237.1 or ULT59113.1.
- H2O [cytosol] + ATP [cytosol] + Mg [extracellular space] -> ADP [cytosol] + Phosphate [cytosol] + H+ [cytosol] + Mg [cytosol]. Mg2+-importing ATPase (EC 3.6.3.2, 7.2.2.m), no gene assigned.
- 2 H+ [cytosol] + Mg [extracellular space] -> 2 H+ [extracellular space] + Mg [cytosol]. magnesium (Mg+2) transport in/out via proton antiport (periplasm), no gene assigned.
- 0.5 O2 [cytosol] + 6 H+ [cytosol] + 2 Cytochrome c2+ [cytosol] -> H2O [cytosol] + 4 H+ [extracellular space] + 2 Cytochrome c3+ [cytosol]. cytochrome-c oxidase (H+/e- = 2) (EC 1.9.3.1), encoded by ULT58456.1 and ULT58455.1 and ULT58457.1.
- mql7 [cytosol] + H+ [cytosol] + 2 Cytochrome c3+ [cytosol] <-> Menaquinone 7 [cytosol] + 3 H+ [extracellular space] + 2 Cytochrome c2+ [cytosol]. cytochrome-c reductase (menaquinol 7: 3 protons) (EC 1.10.2.2), encoded by ULT55468.1 and ULT59888.1 and ULT55467.1.